D-Alanine metabolism in Aggregatibacter actinomycetemcomitans ANH9381
Subsystem of Path2Models BMID000000140347, a genome-scale metabolic model of Aggregatibacter actinomycetemcomitans ANH9381. It holds 2 reactions and 4 genes.
The model assigns no subsystems; reactions are grouped by the KEGG pathway of their KEGG reaction, so a group may be only a fragment of its pathway. Arrows are two-way because the pipeline did not curate directions.

1. D-alanine:D-alanine ligase (ADP-forming), EC 6.3.2.4
   H(+) + D-alanyl-D-alanine + ADP + phosphate <=> 2 D-alanine zwitterion + ATP  (intracellular)
   Genes: ANH9381_1114 or MetaCyc_GHNV_1078_MONOMER

2. alanine racemase, EC 5.1.1.1
   D-alanine zwitterion <=> L-alanine zwitterion  (intracellular)
   Genes: ANH9381_1320 or MetaCyc_GHNV_1277_MONOMER